One subsystem of AGORA2 Mycobacterium abscessus 5S 0421, a genome-scale metabolic model of Mycobacterium abscessus 5S 0421, version 2.01: 7 reactions and 4 genes.
Reactions are grouped by the subsystem they have in other AGORA2 strains.

1. carbamate hydro-lyase, EC 4.2.1.104
   Cyanate + Water -> Carbamate  (cytoplasm)
   Genes: HK04_RS24180 or HK04_RS03495
   MetaNetX MNXR17227

2. carbamate hydro-lyase, EC 4.2.1.104
   Carbamate + 2 proton <-> Carbon dioxide + Ammonium  (cytoplasm)
   Genes: HK04_RS03495 or HK04_RS24180
   MetaNetX MNXR81877

3. Cyanate C-N-lyase
   Cyanate + proton + Bicarbonate <-> Carbamate + Carbon dioxide  (cytoplasm)
   Genes: HK04_RS03495 or HK04_RS24180

4. nitric oxide dioxygenase, EC 1.14.12.17
   Nicotinamide adenine dinucleotide - reduced + 2 Nitric oxide + 2 O2 -> proton + Nicotinamide adenine dinucleotide + 2 Nitrate  (cytoplasm)
   Genes: 1001729.3.2551_87.peg
   MetaNetX MNXR3849

5. nitrate reductase NADH, EC 1.7.1.1
   proton + Nicotinamide adenine dinucleotide - reduced + Nitrate -> Water + Nicotinamide adenine dinucleotide + Nitrite  (cytoplasm)
   Genes: 1001729.3.1521_34.peg

6. nitrate reductase NADPH, EC 1.7.1.3
   proton + Nicotinamide adenine dinucleotide phosphate - reduced + Nitrate -> Water + Nicotinamide adenine dinucleotide phosphate + Nitrite  (cytoplasm)
   Genes: 1001729.3.1521_34.peg
   MetaNetX MNXR6576

7. nitric oxide dioxygenase, EC 1.14.12.17
   Nicotinamide adenine dinucleotide phosphate - reduced + 2 Nitric oxide + 2 O2 -> proton + Nicotinamide adenine dinucleotide phosphate + 2 Nitrate  (cytoplasm)
   Genes: 1001729.3.2551_87.peg
   MetaNetX MNXR3850

Genes: HK04_RS24180, HK04_RS03495, 1001729.3.2551_87.peg, 1001729.3.1521_34.peg

Subsystem: Nitrogen metabolism